A KEGG organism pathway
Organism: Halomonas sp. A40-4 (Prokaryotes > Bacteria > other Gammaproteobacteria > Halomonas)
Genes are placed on KEGG's reference pathway by orthology. The organism may not use every step.
Only part of this genome's gene assignments is listed here.

## Genes
* metH (IT895_09085): 5-methyltetrahydrofolate--homocysteine methyltransferase [K00548; EC 2.1.1.13]

This pathway is Folate transport and metabolism - Halomonas sp. A40-4.
KEGG pathway hspe04981
Class: Organismal Systems > Digestive system
